Lactobacillus sp. HMSC068F07 (Tjmoutinho/Lactobacillus): Riboflavin metabolism
Organism: Lactobacillus sp. HMSC068F07
3 reactions and 2 genes.
The model file names no subsystems; reactions are grouped by the subsystem or pathway that their identifiers have in BiGG, VMH, KEGG or MetaCyc, so a group may be only a fragment of its pathway.

- ATP + Riboflavin <-> ADP + FMN + H+ in the cytosol. ATP:riboflavin 5'-phosphotransferase (EC 2.7.1.26), encoded by 1739365_._3_._peg_._610 and 1739365_._3_._peg_._610.
- ATP + FMN -> PPi + FAD in the cytosol. ATP:FMN adenylyltransferase (EC 2.7.7.2), encoded by 1739365_._3_._peg_._610 and 1739365_._3_._peg_._610.
- H2O + H+ + 2,5-Diamino-6-(5'-phosphoribosylamino)-4-pyrimidineone -> NH3 + 5-Amino-6--5-phosphoribosylaminouracil in the cytosol. 2,5-Diamino-6-hydroxy-4-(5-phosphoribosylamino)-pyrimidine 2-aminohydrolase (EC 3.5.4.26), encoded by 1739365_._3_._peg_._2261.